One subsystem of EMBL GEMs Streptomyces tsukubensis NRRL18488, a genome-scale metabolic model of Streptomyces tsukubensis NRRL18488: 3 reactions and 9 genes.
The model file names no subsystems; reactions are grouped by the subsystem or pathway that their identifiers have in BiGG, VMH, KEGG or MetaCyc, so a group may be only a fragment of its pathway.

- Crotonoyl-CoA + H+ + NADH -> Butanoyl-CoA + NAD+ in the cytosol. Acyl-CoA dehydrogenase (butanoyl-CoA) (EC 1.3.99.2), encoded by B7R87_RS21745 or B7R87_RS11040 or B7R87_RS09895 or B7R87_RS05145.
- H+ + Trans-Hex-2-enoyl-CoA + NADH -> Hexanoyl-CoA (n-C6:0CoA) + NAD+ in the cytosol. Acyl-CoA dehydrogenase (hexanoyl-CoA) (EC 1.3.1.44), encoded by B7R87_RS11040 or B7R87_RS05145.
- ATP + CoA + Tetradecanoate (n-C14:0) -> AMP + Diphosphate + Tetradecanoyl-CoA (n-C14:0CoA) in the cytosol. Fatty acid  CoA ligase  tetradecanoate, encoded by B7R87_RS30335 or B7R87_RS27880 or B7R87_RS13045 or B7R87_RS01595 or B7R87_RS00985.

Genes: B7R87_RS21745, B7R87_RS11040, B7R87_RS09895, B7R87_RS05145, B7R87_RS30335, B7R87_RS27880, B7R87_RS13045, B7R87_RS01595, B7R87_RS00985

Subsystem: Fatty Acid Degradation